De Novo Triacylglycerol Biosynthesis TG(14:1(9Z)/18:0/14:1(9Z)) (SMP0020699, PW021574)

Organism: Homo sapiens
Category: Metabolite Pathway / Metabolic

Reactions and transport:
1. NADH + Dihydroxyacetone phosphate + Hydrogen Ion => NAD + Glycerol 3-phosphate; enzyme: Glycerol-3-phosphate dehydrogenase [NAD(+)], cytoplasmic (GPD1)
2. Myristoleoyl-CoA + Glycerol 3-phosphate => Coenzyme A + LPA(14:1(9Z)/0:0); enzyme: Glycerol-3-phosphate acyltransferase 1, mitochondrial (GPAM)
3. Stearoyl-CoA + LPA(14:1(9Z)/0:0) => Coenzyme A + PA(14:1(9Z)/18:0); enzyme: 1-acyl-sn-glycerol-3-phosphate acyltransferase alpha (AGPAT1)
4. Water + PA(14:1(9Z)/18:0) => DG(14:1(9Z)/18:0/0:0) + Phosphate; enzyme: Phosphatidate phosphatase LPIN1 (LPIN1)
5. DG(14:1(9Z)/18:0/0:0) + Myristoleoyl-CoA => Coenzyme A + TG(14:1(9Z)/18:0/14:1(9Z)); enzyme: Diacylglycerol O-acyltransferase 1 (DGAT1)

Linked pathways:
Glycolysis via Dihydroxyacetone phosphate

Proteins:
Glycerol-3-phosphate acyltransferase 1, mitochondrial (GPAM, Q9HCL2); Glycerol-3-phosphate dehydrogenase [NAD(+)], cytoplasmic (GPD1, P21695); 1-acyl-sn-glycerol-3-phosphate acyltransferase alpha (AGPAT1, Q99943); Diacylglycerol O-acyltransferase 1 (DGAT1, O75907); Phosphatidate phosphatase LPIN1 (LPIN1, Q14693)

Metabolites:
Coenzyme A; DG(14:1(9Z)/18:0/0:0); Dihydroxyacetone phosphate; Glycerol 3-phosphate; Hydrogen Ion; LPA(14:1(9Z)/0:0); Myristoleoyl-CoA; NAD; NADH; PA(14:1(9Z)/18:0); Phosphate; Stearoyl-CoA; TG(14:1(9Z)/18:0/14:1(9Z)); Water

Summary:
A triglyceride (TG, triacylglycerol, TAG, or triacylglyceride) is an ester derived from glycerol and three fatty acids. Triglycerides are the main constituents of body fat in humans and other animals, as well as vegetable fat. They are also present in the blood to enable the bidirectional transference of adipose fat and blood glucose from the liver, and are a major component of human skin oils. (Wikipedia) De novo biosynthesis of triglycerides is also known as the phosphatidic acid pathway, and it is mainly associated with the liver and adipose tissue. All membrane-localized enzymes are coloured dark green in the image. First, dihydroxyacetone phosphate (or glycerone phosphate) from glycolysis is used by the cytosolic enzyme glycerol-3-phosphate dehydrogenase [NAD(+)] to synthesize sn-glycerol 3-phosphate. Second, the mitochondrial outer membrane enzyme glycerol-3-phosphate acyltransferase esterifies an acyl-group to the sn-1 position of sn-glycerol 3-phosphate to form 1-acyl-sn-glycerol 3-phosphate (lysophosphatidic acid or LPA). The next three steps are localized to the endoplasmic reticulum membrane. The enzyme 1-acyl-sn-glycerol-3-phosphate acyltransferase converts LPA into phosphatidic acid (1,2-diacyl-sn-glycerol 3-phosphate) by esterifying an acyl-group to the sn-2 position of the glycerol backbone. Next, magnesium-dependent phosphatidate phosphatase catalyzes the conversion of phosphatidic acid into diacylglycerol. Last, the enzyme diacylglycerol O-acyltransferase synthesizes triacylglycerol from diacylglycerol and a fatty acyl-CoA.

References:
PMID 18238778, PMID 21873652, PMID 16214399, PMID 8944226, PMID 24549054, PMID 7772607, PMID 14702039, PMID 17974005